Selenocompound metabolism in Shewanella denitrificans (strain OS217 / ATCC BAA-1090 / DSM 15013)
Subsystem of Path2Models BMID000000141426, a genome-scale metabolic model of Shewanella denitrificans (strain OS217 / ATCC BAA-1090 / DSM 15013). It holds 14 reactions and 17 genes.
The model assigns no subsystems; reactions are grouped by the KEGG pathway of their KEGG reaction, so a group may be only a fragment of its pathway. Arrows are two-way because the pipeline did not curate directions.

- 2 H(+) + 3 H2O + 3 NADP(+) + hydrogen selenide ⇌ 5 H(+) + selenous acid + 3 NADPH in the intracellular. Hydrogen selenide:NADP+ oxidoreductase (EC 1.8.1.2, 1.8.1.9), encoded by Sden_1713.
- H(+) + selenous acid + 4 glutathione ⇌ glutathione disulfide(2-) + 3 H2O + selenodiglutathione(2-) in the intracellular. R09367, no gene assigned.
- H2O + ATP + hydrogen selenide ⇌ H(+) + selenophosphate + AMP + phosphate in the intracellular. ATP:selenide, water phosphotransferase (EC 2.7.9.3), encoded by Sden_0228 or MetaCyc_GHKQ_234_MONOMER.
- H(+) + phosphate + L-selenocysteinyl-tRNA(Sec) ⇌ selenophosphate + L-seryl-tRNA(Sec) in the intracellular. selenophosphate:L-seryl-tRNASec selenium transferase (EC 2.9.1.1), no gene assigned.
- H(+) + L-alanine zwitterion + an oxidized electron acceptor + hydrogen selenide ⇌ AH2 + L-selenocysteine zwitterion in the intracellular. L-selenocysteine selenide-lyase (L-alanine-forming) (EC 4.4.1.16), encoded by Sden_0753 or MetaCyc_GHKQ_778_MONOMER.
- H(+) + O-phosphonato-L-homoserine(2-) + L-selenocysteine zwitterion ⇌ H(+) + L-selenocystathionine + phosphate in the intracellular. O-phosphorylhomoserine:selenocysteine Se-(3-amino-3-carboxypropyl)transferase (EC 2.5.1.-, 2.5.1.48), encoded by Sden_0615.
- H(+) + L-selenocystathionine + succinate(2-) ⇌ L-selenocysteine zwitterion + O-succinyl-L-homoserinate(1-) in the intracellular. O4-succinyl-L-homoserine:L-selenocysteine Se-(3-amino-3-carboxypropyl)transferase (EC 2.5.1.48), encoded by Sden_0615.
- 2 H(+) + NH4(+) + pyruvate + selenohomocysteine ⇌ 2 H(+) + L-selenocystathionine + H2O in the intracellular. Selenocystathionine L-homocysteine-lyase (deaminating) (EC 4.4.1.8), encoded by Sden_2313 or MetaCyc_GHKQ_2389_MONOMER.
- 2 H(+) + selenic acid + ATP ⇌ 2 H(+) + diphosphate(3-) + adenosine 5'-phosphoselenate in the intracellular. ATP:selenate adenylyltransferase (EC 2.7.7.4), encoded by Sden_0959 or Sden_0960 or MetaCyc_GHKQ_991_MONOMER or MetaCyc_GHKQ_992_MONOMER.
- diphosphate(3-) + AMP + Sem-tRNA(Met) ⇌ L-selenomethionine + ATP + tRNA(Met) in the intracellular. Selenomethionine:tRNAMet ligase (AMP-forming) (EC 6.1.1.10), encoded by Sden_2056.
- NH4(+) + 2-oxobutanoate + methylselenol ⇌ L-selenomethionine + H2O in the intracellular. Selenomethionine methanethiol-lyase (deaminating) (EC 4.4.1.1, 4.4.1.11), encoded by Sden_2521.
- 5 H(+) + L-selenomethionine + tetrahydropteroyltri-L-glutamate(4-) ⇌ 5 H(+) + selenohomocysteine + 5-methyltetrahydropteroyltri-L-glutamate(4-) in the intracellular. 5-methyltetrahydropteroyltri-L-glutamate:L-selenohomocysteine Se-methyltransferase (EC 2.1.1.13, 2.1.1.14), encoded by Sden_0732 or Sden_1115 or MetaCyc_GHKQ_757_MONOMER.
- H2O + Se-methyl-L-selenocysteine zwitterion ⇌ NH4(+) + pyruvate + methylselenol in the intracellular. Se-methyl-L-selenocysteine methaneselenol-lyase (deaminating; pyruvate-forming) (EC 4.4.1.16), encoded by Sden_0753.
- 2 H2O + 2 NADP(+) + methylselenol ⇌ 2 H(+) + Methylselenic acid + 2 NADPH in the intracellular. methaneselenol:NADP+ oxidoreductase (EC 1.8.1.9), encoded by Sden_1713.